AGORA2 Escherichia coli MS 119 7: Transport, periplasmatic (part 2 of 6)
Organism: Escherichia coli MS 119 7
1161 reactions.

178. Adenosylcobalamin diffusion extracellular to periplasm (ADOCBLtex)
   Adenosylcobalamin [extracellular space] <-> Adenosylcobalamin [periplasm]

179. Adenosylcobalamin transport via ABC system, periplasmatic (ADOCBLabcpp)
   Adenosylcobalamin [periplasm] + ATP [cytosol] + H2O [cytosol] -> Adenosylcobalamin [cytosol] + ADP [cytosol] + H+ [cytosol] + phosphate [cytosol]

180. Release of B12 by SIMPle Diffusion, periplasmatic (CBLTDepp)
   Adenosylcobalamin [cytosol] -> Adenosylcobalamin [periplasm]

181. 2-Oxoglutarate diffusion extracellular to periplasm (AKGtex)
   2-Oxoglutarate [extracellular space] <-> 2-Oxoglutarate [periplasm]

182. 2-oxoglutarate reversible transport via symport, periplasmatic (AKGt2rpp)
   2-Oxoglutarate [periplasm] + H+ [periplasm] <-> 2-Oxoglutarate [cytosol] + H+ [cytosol]

183. L-alanyl-L-aspartate diffusion extracellular to periplasm (ALAASPtex)
   L-alanyl-L-aspartate [extracellular space] <-> L-alanyl-L-aspartate [periplasm]

184. L-alanyl-L-aspartate transport via ABC system, periplasmatic (ALAASPabcpp)
   L-alanyl-L-aspartate [periplasm] + ATP [cytosol] + H2O [cytosol] -> ADP [cytosol] + L-alanyl-L-aspartate [cytosol] + H+ [cytosol] + phosphate [cytosol]

185. L-alanyl-L-glutamine diffusion extracellular to periplasm (ALAGLNtex)
   L-alanyl-L-glutamine [extracellular space] <-> L-alanyl-L-glutamine [periplasm]

186. L-alanyl-L-glutamine transport via ABC system, periplasmatic (ALAGLNabcpp)
   L-alanyl-L-glutamine [periplasm] + ATP [cytosol] + H2O [cytosol] -> ADP [cytosol] + L-alanyl-L-glutamine [cytosol] + H+ [cytosol] + phosphate [cytosol]

187. L-alanyl-L-glutamate diffusion extracellular to periplasm (ALAGLUtex)
   L-alanyl-L-glutamate [extracellular space] <-> L-alanyl-L-glutamate [periplasm]

188. L-alanyl-L-glutamate transport via ABC system, periplasmatic (ALAGLUabcpp)
   L-alanyl-L-glutamate [periplasm] + ATP [cytosol] + H2O [cytosol] -> ADP [cytosol] + L-alanyl-L-glutamate [cytosol] + H+ [cytosol] + phosphate [cytosol]

189. L-alanylglycine diffusion extracellular to periplasm (ALAGLYtex)
   L-alanylglycine [extracellular space] <-> L-alanylglycine [periplasm]

190. L-alanylglycine transport via ABC system, periplasmatic (ALAGLYabcpp)
   L-alanylglycine [periplasm] + ATP [cytosol] + H2O [cytosol] -> ADP [cytosol] + L-alanylglycine [cytosol] + H+ [cytosol] + phosphate [cytosol]

191. L-alanyl-L-histidine diffusion extracellular to periplasm (ALAHIStex)
   L-alanyl-L-histidine [extracellular space] <-> L-alanyl-L-histidine [periplasm]

192. L-alanyl-L-histidine transport via ABC system, periplasmatic (ALAHISabcpp)
   L-alanyl-L-histidine [periplasm] + ATP [cytosol] + H2O [cytosol] -> ADP [cytosol] + L-alanyl-L-histidine [cytosol] + H+ [cytosol] + phosphate [cytosol]

193. L-alanyl-L-leucine diffusion extracellular to periplasm (ALALEUtex)
   L-alanyl-L-leucine [extracellular space] <-> L-alanyl-L-leucine [periplasm]

194. L-alanyl-L-leucine transport via ABC system, periplasmatic (ALALEUabcpp)
   L-alanyl-L-leucine [periplasm] + ATP [cytosol] + H2O [cytosol] -> ADP [cytosol] + L-alanyl-L-leucine [cytosol] + H+ [cytosol] + phosphate [cytosol]

195. L-alanyl-L-threonine diffusion extracellular to periplasm (ALATHRtex)
   L-alanyl-L-threonine [extracellular space] <-> L-alanyl-L-threonine [periplasm]

196. L-alanyl-L-threonine transport via ABC system, periplasmatic (ALATHRabcpp)
   L-alanyl-L-threonine [periplasm] + ATP [cytosol] + H2O [cytosol] -> ADP [cytosol] + L-alanyl-L-threonine [cytosol] + H+ [cytosol] + phosphate [cytosol]

197. D-alanine diffusion extracellular to periplasm (ALA_Dtex)
   D-alanine [extracellular space] <-> D-alanine [periplasm]

198. D-Alanine Transport via Proton Symport, periplasmatic (DALAt2rpp)
   D-alanine [periplasm] + H+ [periplasm] <-> D-alanine [cytosol] + H+ [cytosol]

199. L-alanine diffusion extracellular to periplasm (ALA_Ltex)
   L-alanine [extracellular space] <-> L-alanine [periplasm]

200. Transport of Alanine via Pat4, periplasmatic (ALAPAT4tepp)
   L-alanine [periplasm] <-> L-alanine [cytosol]

201. L-alanine transport in via proton symport, periplasmatic (ALAt2pp)
   L-alanine [periplasm] + H+ [periplasm] -> L-alanine [cytosol] + H+ [cytosol]

202. Allantoin diffusion extracellular to periplasm (ALLTNtex)
   Allantoin [extracellular space] <-> Allantoin [periplasm]

203. Allatoin transport in via proton symport, periplasmatic (ALLTNt2rpp)
   Allantoin [periplasm] + H+ [periplasm] <-> Allantoin [cytosol] + H+ [cytosol]

204. 4-Hydroxyalprazolam Glucuronide diffusion extracellular to periplasm (ALPZ_4OH_GLCtex)
   4-Hydroxyalprazolam Glucuronide [extracellular space] <-> 4-Hydroxyalprazolam Glucuronide [periplasm]

205. Glucuronate transport in via proton symport 4-Hydroxyalprazolam Glucuronide, periplasmatic (ALPZ_4OH_GLCt2pp)
   4-Hydroxyalprazolam Glucuronide [periplasm] + H+ [periplasm] -> 4-Hydroxyalprazolam Glucuronide [cytosol] + H+ [cytosol]

206. beta-glucuronidase reaction product export 4-Hydroxyalprazolam, periplasmatic (ALPZ_4OHtepp)
   4-Hydroxyalprazolam [cytosol] -> 4-Hydroxyalprazolam [periplasm]

207. 4-Hydroxyalprazolam diffusion extracellular to periplasm (ALPZ_4OHtex)
   4-Hydroxyalprazolam [extracellular space] <-> 4-Hydroxyalprazolam [periplasm]

208. Alpha-Hydroxyalprazolam Glucuronide diffusion extracellular to periplasm (ALPZ_AOH_GLCtex)
   Alpha-Hydroxyalprazolam Glucuronide [extracellular space] <-> Alpha-Hydroxyalprazolam Glucuronide [periplasm]

209. Glucuronate transport in via proton symport Alpha-Hydroxyalprazolam Glucuronide, periplasmatic (ALPZ_AOH_GLCt2pp)
   Alpha-Hydroxyalprazolam Glucuronide [periplasm] + H+ [periplasm] -> Alpha-Hydroxyalprazolam Glucuronide [cytosol] + H+ [cytosol]

210. beta-glucuronidase reaction product export Alpha-Hydroxyalprazolam, periplasmatic (ALPZ_AOHtepp)
   Alpha-Hydroxyalprazolam [cytosol] -> Alpha-Hydroxyalprazolam [periplasm]

211. Alpha-Hydroxyalprazolam diffusion extracellular to periplasm (ALPZ_AOHtex)
   Alpha-Hydroxyalprazolam [extracellular space] <-> Alpha-Hydroxyalprazolam [periplasm]

212. Desmethylalfentanil Glucuronide (AM14 Glucuronide) diffusion extracellular to periplasm (AM14_GLCtex)
   Desmethylalfentanil Glucuronide (AM14 Glucuronide) [extracellular space] <-> Desmethylalfentanil Glucuronide (AM14 Glucuronide) [periplasm]

213. Glucuronate transport in via proton symport Desmethylalfentanil Glucuronide (AM14 Glucuronide), periplasmatic (AM14_GLCt2pp)
   Desmethylalfentanil Glucuronide (AM14 Glucuronide) [periplasm] + H+ [periplasm] -> Desmethylalfentanil Glucuronide (AM14 Glucuronide) [cytosol] + H+ [cytosol]

214. beta-glucuronidase reaction product export Desmethylalfentanil (AM14), periplasmatic (AM14tepp)
   Desmethylalfentanil (AM14) [cytosol] -> Desmethylalfentanil (AM14) [periplasm]

215. Desmethylalfentanil (AM14) diffusion extracellular to periplasm (AM14tex)
   Desmethylalfentanil (AM14) [extracellular space] <-> Desmethylalfentanil (AM14) [periplasm]

216. beta-glucuronidase reaction product export AM1c (cyclosporine), periplasmatic (AM1CCStepp)
   AM1c (cyclosporine) [cytosol] -> AM1c (cyclosporine) [periplasm]

217. AM1c (cyclosporine) diffusion extracellular to periplasm (AM1CCStex)
   AM1c (cyclosporine) [extracellular space] <-> AM1c (cyclosporine) [periplasm]

218. AM1c-glucuronide (cyclosporine) diffusion extracellular to periplasm (AM1CGLCtex)
   AM1c-glucuronide (cyclosporine) [extracellular space] <-> AM1c-glucuronide (cyclosporine) [periplasm]

219. Glucuronate transport in via proton symport AM1c-glucuronide (cyclosporine), periplasmatic (AM1CGLCt2pp)
   AM1c-glucuronide (cyclosporine) [periplasm] + H+ [periplasm] -> AM1c-glucuronide (cyclosporine) [cytosol] + H+ [cytosol]

220. N-(4-Hydroxyphenyl)Propanamide Glucuronide (AM5 Glucuronide) diffusion extracellular to periplasm (AM5_GLCtex)
   N-(4-Hydroxyphenyl)Propanamide Glucuronide (AM5 Glucuronide) [extracellular space] <-> N-(4-Hydroxyphenyl)Propanamide Glucuronide (AM5 Glucuronide) [periplasm]

221. Glucuronate transport in via proton symport N-(4-Hydroxyphenyl)Propanamide Glucuronide (AM5 Glucuronide), periplasmatic (AM5_GLCt2pp)
   N-(4-Hydroxyphenyl)Propanamide Glucuronide (AM5 Glucuronide) [periplasm] + H+ [periplasm] -> N-(4-Hydroxyphenyl)Propanamide Glucuronide (AM5 Glucuronide) [cytosol] + H+ [cytosol]

222. beta-glucuronidase reaction product export N-(4-Hydroxyphenyl)Propanamide (AM5), periplasmatic (AM5tepp)
   N-(4-Hydroxyphenyl)Propanamide (AM5) [cytosol] -> N-(4-Hydroxyphenyl)Propanamide (AM5) [periplasm]

223. N-(4-Hydroxyphenyl)Propanamide (AM5) diffusion extracellular to periplasm (AM5tex)
   N-(4-Hydroxyphenyl)Propanamide (AM5) [extracellular space] <-> N-(4-Hydroxyphenyl)Propanamide (AM5) [periplasm]

224. Desmethylnoralfentanil Glucuronide (AM6 Glucuronide) diffusion extracellular to periplasm (AM6_GLCtex)
   Desmethylnoralfentanil Glucuronide (AM6 Glucuronide) [extracellular space] <-> Desmethylnoralfentanil Glucuronide (AM6 Glucuronide) [periplasm]

225. Glucuronate transport in via proton symport Desmethylnoralfentanil Glucuronide (AM6 Glucuronide), periplasmatic (AM6_GLCt2pp)
   Desmethylnoralfentanil Glucuronide (AM6 Glucuronide) [periplasm] + H+ [periplasm] -> Desmethylnoralfentanil Glucuronide (AM6 Glucuronide) [cytosol] + H+ [cytosol]

226. beta-glucuronidase reaction product export Desmethylnoralfentanil (AM6), periplasmatic (AM6tepp)
   Desmethylnoralfentanil (AM6) [cytosol] -> Desmethylnoralfentanil (AM6) [periplasm]

227. Desmethylnoralfentanil (AM6) diffusion extracellular to periplasm (AM6tex)
   Desmethylnoralfentanil (AM6) [extracellular space] <-> Desmethylnoralfentanil (AM6) [periplasm]

228. Carboxylamiodarone Glucuronide (M19) diffusion extracellular to periplasm (AMIO_C_GLCtex)
   Carboxylamiodarone Glucuronide (M19) [extracellular space] <-> Carboxylamiodarone Glucuronide (M19) [periplasm]

229. Glucuronate transport in via proton symport Carboxylamiodarone Glucuronide (M19), periplasmatic (AMIO_C_GLCt2pp)
   Carboxylamiodarone Glucuronide (M19) [periplasm] + H+ [periplasm] -> Carboxylamiodarone Glucuronide (M19) [cytosol] + H+ [cytosol]

230. beta-glucuronidase reaction product export Carboxylamiodarone (M12), periplasmatic (AMIO_Ctepp)
   Carboxylamiodarone (M12) [cytosol] -> Carboxylamiodarone (M12) [periplasm]

231. Carboxylamiodarone (M12) diffusion extracellular to periplasm (AMIO_Ctex)
   Carboxylamiodarone (M12) [extracellular space] <-> Carboxylamiodarone (M12) [periplasm]

232. Amiodarone Glucuronide (M16) diffusion extracellular to periplasm (AMIO_GLCtex)
   Amiodarone Glucuronide (M16) [extracellular space] <-> Amiodarone Glucuronide (M16) [periplasm]

233. Glucuronate transport in via proton symport Amiodarone Glucuronide (M16), periplasmatic (AMIO_GLCt2pp)
   Amiodarone Glucuronide (M16) [periplasm] + H+ [periplasm] -> Amiodarone Glucuronide (M16) [cytosol] + H+ [cytosol]

234. beta-glucuronidase reaction product export Amiodarone, periplasmatic (AMIOtepp)
   Amiodarone [cytosol] -> Amiodarone [periplasm]

235. Amiodarone diffusion extracellular to periplasm (AMIOtex)
   Amiodarone [extracellular space] <-> Amiodarone [periplasm]

236. Amantadine M6 Glucuronide diffusion extracellular to periplasm (AMNTD_M6_GLCtex)
   Amantadine M6 Glucuronide [extracellular space] <-> Amantadine M6 Glucuronide [periplasm]

237. Glucuronate transport in via proton symport Amantadine M6 Glucuronide, periplasmatic (AMNTD_M6_GLCt2pp)
   Amantadine M6 Glucuronide [periplasm] + H+ [periplasm] -> Amantadine M6 Glucuronide [cytosol] + H+ [cytosol]

238. beta-glucuronidase reaction product export Oxidation Product Of M3 M6, periplasmatic (AMNTD_M6tepp)
   Oxidation Product Of M3 M6 [cytosol] -> Oxidation Product Of M3 M6 [periplasm]

239. Oxidation Product Of M3 M6 diffusion extracellular to periplasm (AMNTD_M6tex)
   Oxidation Product Of M3 M6 [extracellular space] <-> Oxidation Product Of M3 M6 [periplasm]

240. 4-Aminobenzoylglycine Glucuronide diffusion extracellular to periplasm (AMN_B_GLY_GLCtex)
   4-Aminobenzoylglycine Glucuronide [extracellular space] <-> 4-Aminobenzoylglycine Glucuronide [periplasm]

241. Glucuronate transport in via proton symport 4-Aminobenzoylglycine Glucuronide, periplasmatic (AMN_B_GLY_GLCt2pp)
   4-Aminobenzoylglycine Glucuronide [periplasm] + H+ [periplasm] -> 4-Aminobenzoylglycine Glucuronide [cytosol] + H+ [cytosol]

242. beta-glucuronidase reaction product export 4-Aminobenzoylglycine, periplasmatic (AMN_B_GLYtepp)
   4-Aminobenzoylglycine [cytosol] -> 4-Aminobenzoylglycine [periplasm]

243. 4-Aminobenzoylglycine diffusion extracellular to periplasm (AMN_B_GLYtex)
   4-Aminobenzoylglycine [extracellular space] <-> 4-Aminobenzoylglycine [periplasm]

244. 7-Amino Nitrozepam diffusion extracellular to periplasm (ANZPtex)
   7-Amino Nitrozepam [extracellular space] <-> 7-Amino Nitrozepam [periplasm]

245. L-arabinose diffusion extracellular to periplasm (ARAB_Ltex)
   L-arabinose [extracellular space] <-> L-arabinose [periplasm]

246. L-arabinose transport via ABC system, periplasmatic (ARBabcpp), EC 3.6.3.17
   L-arabinose [periplasm] + ATP [cytosol] + H2O [cytosol] -> ADP [cytosol] + L-arabinose [cytosol] + H+ [cytosol] + phosphate [cytosol]

247. L-arabinose transport via proton symport, periplasmatic (ARBt2rpp)
   L-arabinose [periplasm] + H+ [periplasm] <-> L-arabinose [cytosol] + H+ [cytosol]

248. Arbutin diffusion extracellular to periplasm (ARBTtex)
   Arbutin [extracellular space] <-> Arbutin [periplasm]

249. arbutin transport via PEP:Pyr PTS, periplasmatic (ARBTptspp)
   Arbutin [periplasm] + Phosphoenolpyruvate [cytosol] -> Arbutin 6-phosphate [cytosol] + Pyruvate [cytosol]

250. L-arginine diffusion extracellular to periplasm (ARG_Ltex)
   L-arginine [extracellular space] <-> L-arginine [periplasm]

251. Y+Lat2 Utilized Transport, periplasmatic (r1667pp)
   L-arginine [periplasm] + Ornithine [cytosol] <-> L-arginine [cytosol] + Ornithine [periplasm]

252. ornithine transport via ABC system, periplasmatic (ORNabcpp), EC 3.6.3.21
   ATP [cytosol] + H2O [cytosol] + Ornithine [periplasm] -> ADP [cytosol] + H+ [cytosol] + Ornithine [cytosol] + phosphate [cytosol]

253. putrescine/ornithine antiporter, periplasmatic (PTRCORNt7pp)
   Ornithine [cytosol] + Putrescine [periplasm] <-> Ornithine [periplasm] + Putrescine [cytosol]

254. Ornithine diffusion extracellular to periplasm (ORNtex)
   Ornithine [extracellular space] <-> Ornithine [periplasm]

255. putrescine excretion (cytosol to extracellular), periplasmatic (PTRCtex2pp)
   Putrescine [cytosol] -> Putrescine [periplasm]

256. Putrescine-ABC transport, periplasmatic (PTRCabcpp), EC 3.6.3.31
   ATP [cytosol] + H2O [cytosol] + Putrescine [periplasm] -> ADP [cytosol] + H+ [cytosol] + phosphate [cytosol] + Putrescine [cytosol]

257. putrescine transport in via proton symport, periplasmatic (PTRCt2pp)
   H+ [periplasm] + Putrescine [periplasm] -> H+ [cytosol] + Putrescine [cytosol]

258. Putrescine diffusion extracellular to periplasm (PTRCtex)
   Putrescine [extracellular space] <-> Putrescine [periplasm]

259. L-asparagine diffusion extracellular to periplasm (ASN_Ltex)
   L-asparagine [extracellular space] <-> L-asparagine [periplasm]

260. L-asparagine reversible transport via proton symport, periplasmatic (ASNt2rpp)
   L-asparagine [periplasm] + H+ [periplasm] <-> L-asparagine [cytosol] + H+ [cytosol]

261. arsenite diffusion extracellular to periplasm (ASO3tex)
   arsenite [extracellular space] <-> arsenite [periplasm]

262. arsenite transport via diffusion, periplasmatic (ASO3tpp)
   arsenite [periplasm] <-> arsenite [cytosol]

263. arsenate diffusion extracellular to periplasm (ASO4tex)
   arsenate [extracellular space] <-> arsenate [periplasm]

264. Arsenate transport via permease, periplasmatic (ASO4tpp)
   arsenate [periplasm] <-> arsenate [cytosol]

265. L-aspartate diffusion extracellular to periplasm (ASP_Ltex)
   L-aspartate [extracellular space] <-> L-aspartate [periplasm]

266. L-aspartate transport via ABC system, periplasmatic (ASPabcpp), EC 3.6.3.21
   L-aspartate [periplasm] + ATP [cytosol] + H2O [cytosol] -> ADP [cytosol] + L-aspartate [cytosol] + H+ [cytosol] + phosphate [cytosol]

267. Aspartate transport via proton symport (2 H) irreversible, periplasmatic (ASPt2_2ipp)
   L-aspartate [periplasm] + 2 H+ [periplasm] -> L-aspartate [cytosol] + 2 H+ [cytosol]

268. L-asparate transport via proton symport (3 H), periplasmatic (ASPt2_3pp)
   L-aspartate [periplasm] + 3 H+ [periplasm] -> L-aspartate [cytosol] + 3 H+ [cytosol]

269. beta-glucuronidase reaction product export atorvastatin-acid, periplasmatic (ATVACIDtepp)
   atorvastatin-acid [cytosol] -> atorvastatin-acid [periplasm]

270. atorvastatin-acid diffusion extracellular to periplasm (ATVACIDtex)
   atorvastatin-acid [extracellular space] <-> atorvastatin-acid [periplasm]

271. atorvastatin-acyl-glucuronide / G2 diffusion extracellular to periplasm (ATVACYLGLUCtex)
   atorvastatin-acyl-glucuronide / G2 [extracellular space] <-> atorvastatin-acyl-glucuronide / G2 [periplasm]

272. Glucuronate transport in via proton symport atorvastatin-acyl-glucuronide / G2, periplasmatic (ATVACYLGLUCt2pp)
   atorvastatin-acyl-glucuronide / G2 [periplasm] + H+ [periplasm] -> atorvastatin-acyl-glucuronide / G2 [cytosol] + H+ [cytosol]

273. atorvastatin-ether-glucuronide -G1 diffusion extracellular to periplasm (ATVETHGLUCtex)
   atorvastatin-ether-glucuronide -G1 [extracellular space] <-> atorvastatin-ether-glucuronide -G1 [periplasm]

274. Glucuronate transport in via proton symport atorvastatin-ether-glucuronide -G1, periplasmatic (ATVETHGLUCt2pp)
   atorvastatin-ether-glucuronide -G1 [periplasm] + H+ [periplasm] -> atorvastatin-ether-glucuronide -G1 [cytosol] + H+ [cytosol]

275. atorvastatin-lactone-ether-glucuronide / G3 diffusion extracellular to periplasm (ATVLACGLUCtex)
   atorvastatin-lactone-ether-glucuronide / G3 [extracellular space] <-> atorvastatin-lactone-ether-glucuronide / G3 [periplasm]

276. Glucuronate transport in via proton symport atorvastatin-lactone-ether-glucuronide / G3, periplasmatic (ATVLACGLUCt2pp)
   atorvastatin-lactone-ether-glucuronide / G3 [periplasm] + H+ [periplasm] -> atorvastatin-lactone-ether-glucuronide / G3 [cytosol] + H+ [cytosol]

277. beta-glucuronidase reaction product export atorvastatin-lactone, periplasmatic (ATVLACtepp)
   atorvastatin-lactone [cytosol] -> atorvastatin-lactone [periplasm]

278. atorvastatin-lactone diffusion extracellular to periplasm (ATVLACtex)
   atorvastatin-lactone [extracellular space] <-> atorvastatin-lactone [periplasm]

279. Bis-(P-Hydroxy-Phenyl)-Pyridyl-2-Methane Glucuronide diffusion extracellular to periplasm (BHPM_GLCtex)
   Bis-(P-Hydroxy-Phenyl)-Pyridyl-2-Methane Glucuronide [extracellular space] <-> Bis-(P-Hydroxy-Phenyl)-Pyridyl-2-Methane Glucuronide [periplasm]

280. Glucuronate transport in via proton symport Bis-(P-Hydroxy-Phenyl)-Pyridyl-2-Methane Glucuronide, periplasmatic (BHPM_GLCt2pp)
   Bis-(P-Hydroxy-Phenyl)-Pyridyl-2-Methane Glucuronide [periplasm] + H+ [periplasm] -> Bis-(P-Hydroxy-Phenyl)-Pyridyl-2-Methane Glucuronide [cytosol] + H+ [cytosol]

281. beta-glucuronidase reaction product export (Bis-(P-Hydroxyphenyl)-Pyridyl-2-Methane, periplasmatic (BHPMtepp)
   (Bis-(P-Hydroxyphenyl)-Pyridyl-2-Methane [cytosol] -> (Bis-(P-Hydroxyphenyl)-Pyridyl-2-Methane [periplasm]

282. (Bis-(P-Hydroxyphenyl)-Pyridyl-2-Methane diffusion extracellular to periplasm (BHPMtex)
   (Bis-(P-Hydroxyphenyl)-Pyridyl-2-Methane [extracellular space] <-> (Bis-(P-Hydroxyphenyl)-Pyridyl-2-Methane [periplasm]

283. beta-glucuronidase reaction product export BILR 355, periplasmatic (BILR_355tepp)
   BILR 355 [cytosol] -> BILR 355 [periplasm]

284. BILR 355 diffusion extracellular to periplasm (BILR_355tex)
   BILR 355 [extracellular space] <-> BILR 355 [periplasm]

285. BILR M10 diffusion extracellular to periplasm (BILR_M10tex)
   BILR M10 [extracellular space] <-> BILR M10 [periplasm]

286. Glucuronate transport in via proton symport BILR M10, periplasmatic (BILR_M10t2pp)
   BILR M10 [periplasm] + H+ [periplasm] -> BILR M10 [cytosol] + H+ [cytosol]

287. BILR M12 diffusion extracellular to periplasm (BILR_M12tex)
   BILR M12 [extracellular space] <-> BILR M12 [periplasm]

288. Glucuronate transport in via proton symport BILR M12, periplasmatic (BILR_M12t2pp)
   BILR M12 [periplasm] + H+ [periplasm] -> BILR M12 [cytosol] + H+ [cytosol]

289. beta-glucuronidase reaction product export BILR M14, periplasmatic (BILR_M14tepp)
   BILR M14 [cytosol] -> BILR M14 [periplasm]

290. BILR M14 diffusion extracellular to periplasm (BILR_M14tex)
   BILR M14 [extracellular space] <-> BILR M14 [periplasm]

291. BILR M15 diffusion extracellular to periplasm (BILR_M15tex)
   BILR M15 [extracellular space] <-> BILR M15 [periplasm]

292. Glucuronate transport in via proton symport BILR M15, periplasmatic (BILR_M15t2pp)
   BILR M15 [periplasm] + H+ [periplasm] -> BILR M15 [cytosol] + H+ [cytosol]

293. BILR M16 diffusion extracellular to periplasm (BILR_M16tex)
   BILR M16 [extracellular space] <-> BILR M16 [periplasm]

294. Glucuronate transport in via proton symport BILR M16, periplasmatic (BILR_M16t2pp)
   BILR M16 [periplasm] + H+ [periplasm] -> BILR M16 [cytosol] + H+ [cytosol]

295. beta-glucuronidase reaction product export BILR M7, periplasmatic (BILR_M7tepp)
   BILR M7 [cytosol] -> BILR M7 [periplasm]

296. BILR M7 diffusion extracellular to periplasm (BILR_M7tex)
   BILR M7 [extracellular space] <-> BILR M7 [periplasm]

297. Bosentan Glucuronide diffusion extracellular to periplasm (BSN_GLCtex)
   Bosentan Glucuronide [extracellular space] <-> Bosentan Glucuronide [periplasm]

298. Glucuronate transport in via proton symport Bosentan Glucuronide, periplasmatic (BSN_GLCt2pp)
   Bosentan Glucuronide [periplasm] + H+ [periplasm] -> Bosentan Glucuronide [cytosol] + H+ [cytosol]

299. beta-glucuronidase reaction product export Bosentan, periplasmatic (BSNtepp)
   Bosentan [cytosol] -> Bosentan [periplasm]

300. Bosentan diffusion extracellular to periplasm (BSNtex)
   Bosentan [extracellular space] <-> Bosentan [periplasm]

301. Biotin diffusion extracellular to periplasm (BTNtex)
   Biotin [extracellular space] <-> Biotin [periplasm]

302. Biotin uptake via permease (reversible), periplasmatic (BTNT5rpp)
   Biotin [periplasm] <-> Biotin [cytosol]

303. butanesulfonate diffusion extracellular to periplasm (BUTSO3tex)
   butanesulfonate [extracellular space] <-> butanesulfonate [periplasm]

304. butanesulfonate transport via ABC system, periplasmatic (BUTSO3abcpp)
   ATP [cytosol] + butanesulfonate [periplasm] + H2O [cytosol] -> ADP [cytosol] + butanesulfonate [cytosol] + H+ [cytosol] + phosphate [cytosol]

305. Benzamide transport via proton symport, periplasm (BZAMt2rpp)
   Benzamide [periplasm] + H+ [periplasm] <-> Benzamide [cytosol] + H+ [cytosol]

306. Benzoic Acid Glucuronide diffusion extracellular to periplasm (BZ_GLCtex)
   Benzoic Acid Glucuronide [extracellular space] <-> Benzoic Acid Glucuronide [periplasm]

307. Glucuronate transport in via proton symport Benzoic Acid Glucuronide, periplasmatic (BZ_GLCt2pp)
   Benzoic Acid Glucuronide [periplasm] + H+ [periplasm] -> Benzoic Acid Glucuronide [cytosol] + H+ [cytosol]

308. beta-glucuronidase reaction product export Benzoate, periplasmatic (BZtepp)
   benzoate [cytosol] -> benzoate [periplasm]

309. benzoate diffusion extracellular to periplasm (BZtex)
   benzoate [extracellular space] <-> benzoate [periplasm]

310. chenodeoxycholate diffusion extracellular to periplasm (C02528tex)
   chenodeoxycholate [extracellular space] <-> chenodeoxycholate [periplasm]

311. Bile acid transport, chenodeoxycholate, periplasmatic (BIACt2pp)
   chenodeoxycholate [periplasm] + H+ [periplasm] <-> chenodeoxycholate [cytosol] + H+ [cytosol]

312. calcium(2+) diffusion extracellular to periplasm (CA2tex), EC 3.6.3.8
   calcium(2+) [extracellular space] <-> calcium(2+) [periplasm]

313. Calcium transport via proton antiport, irreversible, periplasmatic (CAt4ipp)
   calcium(2+) [periplasm] + H+ [cytosol] -> calcium(2+) [cytosol] + H+ [periplasm]

314. S-carboxy ibuprofen glucuronide diffusion extracellular to periplasm (CARIBUPGLU_Stex)
   S-carboxy ibuprofen glucuronide [extracellular space] <-> S-carboxy ibuprofen glucuronide [periplasm]

315. Glucuronate transport in via proton symport (in),S-carboxy ibuprofen glucuronide, periplasmatic (CARIBUPGLU_St2pp)
   S-carboxy ibuprofen glucuronide [periplasm] + H+ [periplasm] -> S-carboxy ibuprofen glucuronide [cytosol] + H+ [cytosol]

316. beta-glucuronidase reaction product export,S-carboxy ibuprofen, periplasmatic (CARIBUP_Stepp)
   S-carboxy ibuprofen [cytosol] -> S-carboxy ibuprofen [periplasm]

317. S-carboxy ibuprofen diffusion extracellular to periplasm (CARIBUP_Stex)
   S-carboxy ibuprofen [extracellular space] <-> S-carboxy ibuprofen [periplasm]

318. Cob(I)alamin diffusion extracellular to periplasm (CBL1tex)
   Cob(I)alamin [extracellular space] <-> Cob(I)alamin [periplasm]

319. Cob(1)alamin transport via ABC system, periplasmatic (CBL1abcpp), EC 3.6.3.33
   ATP [cytosol] + Cob(I)alamin [periplasm] + H2O [cytosol] -> ADP [cytosol] + Cob(I)alamin [cytosol] + H+ [cytosol] + phosphate [cytosol]

320. Cobalamin secretion, periplasmatic (CBl1tepp)
   Cob(I)alamin [cytosol] -> Cob(I)alamin [periplasm]

321. Cob(II)alamin diffusion extracellular to periplasm (CBL2tex)
   Cob(II)alamin [extracellular space] <-> Cob(II)alamin [periplasm]

322. Cob(II)alamin transport via ABC system, periplasmatic (CBL2abcpp)
   ATP [cytosol] + Cob(II)alamin [periplasm] + H2O [cytosol] -> ADP [cytosol] + Cob(II)alamin [cytosol] + H+ [cytosol] + phosphate [cytosol]

323. Carbamazepine Glucuronide diffusion extracellular to periplasm (CBZ_GLCtex)
   Carbamazepine Glucuronide [extracellular space] <-> Carbamazepine Glucuronide [periplasm]

324. Glucuronate transport in via proton symport Carbamazepine Glucuronide, periplasmatic (CBZ_GLCt2pp)
   Carbamazepine Glucuronide [periplasm] + H+ [periplasm] -> Carbamazepine Glucuronide [cytosol] + H+ [cytosol]

325. beta-glucuronidase reaction product export Carbamazepine, periplasmatic (CBZtepp)
   Carbamazepine [cytosol] -> Carbamazepine [periplasm]

326. Carbamazepine diffusion extracellular to periplasm (CBZtex)
   Carbamazepine [extracellular space] <-> Carbamazepine [periplasm]

327. cadmium transport out via ABC system, periplasmatic (CD2abc1pp)
   ATP [cytosol] + Cadmium [cytosol] + H2O [cytosol] -> ADP [cytosol] + Cadmium [periplasm] + H+ [cytosol] + phosphate [cytosol]

328. Cadmium diffusion extracellular to periplasm (CD2tex)
   Cadmium [extracellular space] <-> Cadmium [periplasm]

329. CD6168 Glucuronide diffusion extracellular to periplasm (CD6168_GLCtex)
   CD6168 Glucuronide [extracellular space] <-> CD6168 Glucuronide [periplasm]

330. Glucuronate transport in via proton symport CD6168 Glucuronide, periplasmatic (CD6168_GLCt2pp)
   CD6168 Glucuronide [periplasm] + H+ [periplasm] -> CD6168 Glucuronide [cytosol] + H+ [cytosol]

331. beta-glucuronidase reaction product export CD6168, periplasmatic (CD6168tepp)
   CD6168 [cytosol] -> CD6168 [periplasm]

332. CD6168 diffusion extracellular to periplasm (CD6168tex)
   CD6168 [extracellular space] <-> CD6168 [periplasm]

333. cellobiose diffusion extracellular to periplasm (CELLBtex)
   cellobiose [extracellular space] <-> cellobiose [periplasm]

334. cellobiose transport via PEPPyr PTS, periplasmatic (CELBptspp)
   cellobiose [periplasm] + Phosphoenolpyruvate [cytosol] -> 6-Phospho-beta-D-glucosyl-(1,4)-D-glucose [cytosol] + Pyruvate [cytosol]

335. L-cysteinylglycine diffusion extracellular to periplasm (CGLYtex)
   L-cysteinylglycine [extracellular space] <-> L-cysteinylglycine [periplasm]

336. L-cysteinylglycine transport via ABC system, periplasmatic (CGLYabcpp)
   ATP [cytosol] + L-cysteinylglycine [periplasm] + H2O [cytosol] -> ADP [cytosol] + L-cysteinylglycine [cytosol] + H+ [cytosol] + phosphate [cytosol]

337. Chloramphenicol 3-Glucuronide diffusion extracellular to periplasm (CHLPHNCL_GLCtex)
   Chloramphenicol 3-Glucuronide [extracellular space] <-> Chloramphenicol 3-Glucuronide [periplasm]

338. Glucuronate transport in via proton symport Chloramphenicol 3-Glucuronide, periplasmatic (CHLPHNCL_GLCt2pp)
   Chloramphenicol 3-Glucuronide [periplasm] + H+ [periplasm] -> Chloramphenicol 3-Glucuronide [cytosol] + H+ [cytosol]

339. beta-glucuronidase reaction product export Chloramphenicol, periplasmatic (CHLPHNCLtepp)
   Chloramphenicol [cytosol] -> Chloramphenicol [periplasm]

340. Chloramphenicol diffusion extracellular to periplasm (CHLPHNCLtex)
   Chloramphenicol [extracellular space] <-> Chloramphenicol [periplasm]

341. Cholate diffusion extracellular to periplasm (CHOLATEtex)
   Cholate [extracellular space] <-> Cholate [periplasm]

342. Bile acid transport, cholate, periplasmatic (BIACt1pp)
   Cholate [periplasm] + H+ [periplasm] <-> Cholate [cytosol] + H+ [cytosol]

343. Choline diffusion extracellular to periplasm (CHOLtex)
   Choline [extracellular space] <-> Choline [periplasm]

344. choline transport via proton symport, reversible, periplasmatic (CHLt2rpp)
   Choline [periplasm] + H+ [periplasm] <-> Choline [cytosol] + H+ [cytosol]

345. Citrate diffusion extracellular to periplasm (CITtex)
   Citrate [extracellular space] <-> Citrate [periplasm]

346. Citrate transport via succinate antiport, periplasmatic (CITt7pp)
   Citrate [periplasm] + Succinate [cytosol] <-> Citrate [cytosol] + Succinate [periplasm]

347. succinate transport via proton symport (2 H), periplasmatic (SUCCt2_2pp)
   2 H+ [periplasm] + Succinate [periplasm] -> 2 H+ [cytosol] + Succinate [cytosol]

348. Succinate transport via diffusion, periplasmatic (SUCCtpp)
   Succinate [cytosol] <-> Succinate [periplasm]

349. Succintate transport via proton symport (3 H), periplasmatic (SUCCt2_3pp)
   3 H+ [periplasm] + Succinate [periplasm] -> 3 H+ [cytosol] + Succinate [cytosol]

350. Succinate diffusion extracellular to periplasm (SUCCtex)
   Succinate [extracellular space] <-> Succinate [periplasm]

351. Carboxycelecoxib Glucuronide diffusion extracellular to periplasm (CLCXB_C_GLCtex)
   Carboxycelecoxib Glucuronide [extracellular space] <-> Carboxycelecoxib Glucuronide [periplasm]

352. Glucuronate transport in via proton symport Carboxycelecoxib Glucuronide, periplasmatic (CLCXB_C_GLCt2pp)
   Carboxycelecoxib Glucuronide [periplasm] + H+ [periplasm] -> Carboxycelecoxib Glucuronide [cytosol] + H+ [cytosol]

353. beta-glucuronidase reaction product export Carboxycelecoxib, periplasmatic (CLCXB_Ctepp)
   Carboxycelecoxib [cytosol] -> Carboxycelecoxib [periplasm]

354. Carboxycelecoxib diffusion extracellular to periplasm (CLCXB_Ctex)
   Carboxycelecoxib [extracellular space] <-> Carboxycelecoxib [periplasm]

355. Celecoxib Glucuronide diffusion extracellular to periplasm (CLCXB_GLCtex)
   Celecoxib Glucuronide [extracellular space] <-> Celecoxib Glucuronide [periplasm]

356. Glucuronate transport in via proton symport Celecoxib Glucuronide, periplasmatic (CLCXB_GLCt2pp)
   Celecoxib Glucuronide [periplasm] + H+ [periplasm] -> Celecoxib Glucuronide [cytosol] + H+ [cytosol]

357. beta-glucuronidase reaction product export Celecoxib, periplasmatic (CLCXBtepp)
   Celecoxib [cytosol] -> Celecoxib [periplasm]

358. Celecoxib diffusion extracellular to periplasm (CLCXBtex)
   Celecoxib [extracellular space] <-> Celecoxib [periplasm]

359. beta-glucuronidase reaction product export Clopidogrel Carboxylic Acid, periplasmatic (CLOBI_Ctepp)
   Clopidogrel Carboxylic Acid [cytosol] -> Clopidogrel Carboxylic Acid [periplasm]

360. Clopidogrel Carboxylic Acid diffusion extracellular to periplasm (CLOBI_Ctex)
   Clopidogrel Carboxylic Acid [extracellular space] <-> Clopidogrel Carboxylic Acid [periplasm]

361. Clopidogrel Acyl-Beta-D-Glucuronide diffusion extracellular to periplasm (CLOBI_GLCtex)
   Clopidogrel Acyl-Beta-D-Glucuronide [extracellular space] <-> Clopidogrel Acyl-Beta-D-Glucuronide [periplasm]

362. Glucuronate transport in via proton symport Clopidogrel Acyl-Beta-D-Glucuronide, periplasmatic (CLOBI_GLCt2pp)
   Clopidogrel Acyl-Beta-D-Glucuronide [periplasm] + H+ [periplasm] -> Clopidogrel Acyl-Beta-D-Glucuronide [cytosol] + H+ [cytosol]

363. Chloride diffusion extracellular to periplasm (CLtex)
   Chloride [extracellular space] <-> Chloride [periplasm]

364. Major Facilitator(MFS) TCDB:2.A.1.14.6, periplasmatic (r2137pp)
   Chloride [periplasm] <-> Chloride [cytosol]

365. carbon dioxide diffusion extracellular to periplasm (CO2tex)
   CO2 [extracellular space] <-> CO2 [periplasm]

366. CO2 Transporter via Diffusion, periplasmatic (CO2tpp)
   CO2 [periplasm] <-> CO2 [cytosol]

367. Co2+ diffusion extracellular to periplasm (COBALT2tex)
   Co2+ [extracellular space] <-> Co2+ [periplasm]

368. cobalt transport in/out via permease (no H+), periplasmatic (COBALTt5pp)
   Co2+ [cytosol] <-> Co2+ [periplasm]

369. L-Carnitine diffusion extracellular to periplasm (CRNtex)
   L-Carnitine [extracellular space] <-> L-Carnitine [periplasm]

370. Carnitine/butyrobetaine antiporter, periplasmatic (CRNt7pp)
   L-Carnitine [periplasm] + gamma-butyrobetaine [cytosol] <-> L-Carnitine [cytosol] + gamma-butyrobetaine [periplasm]

371. gamma-butyrobetaine diffusion extracellular to periplasm (GBBTNtex)
   gamma-butyrobetaine [extracellular space] <-> gamma-butyrobetaine [periplasm]

372. beta-glucuronidase reaction product export cerivastatin-M1, periplasmatic (CRVSM1tepp)
   cerivastatin-M1 [cytosol] -> cerivastatin-M1 [periplasm]

373. cerivastatin-M1 diffusion extracellular to periplasm (CRVSM1tex)
   cerivastatin-M1 [extracellular space] <-> cerivastatin-M1 [periplasm]

374. beta-glucuronidase reaction product export cerivastatin-M23, periplasmatic (CRVSM23tepp)
   cerivastatin-M23 [cytosol] -> cerivastatin-M23 [periplasm]

375. cerivastatin-M23 diffusion extracellular to periplasm (CRVSM23tex)
   cerivastatin-M23 [extracellular space] <-> cerivastatin-M23 [periplasm]

376. cytosine diffusion extracellular to periplasm (CSNtex)
   cytosine [extracellular space] <-> cytosine [periplasm]

377. cytosine transport in via proton symport, periplasmatic (CSNt2pp)
   cytosine [periplasm] + H+ [periplasm] -> cytosine [cytosol] + H+ [cytosol]